CP045349 (sDiegoMart/coralme): Alternate Carbon Metabolism
Organism: an organism or community that the file does not name
30 reactions and 36 genes.
The model file names no subsystems; reactions are grouped by the subsystem or pathway that their identifiers have in BiGG, VMH, KEGG or MetaCyc, so a group may be only a fragment of its pathway.

- D-Ribulose 5-phosphate ⇌ D-Arabinose 5-phosphate in the cytosol. Arabinose-5-phosphate isomerase (EC 5.3.1.13), encoded by G_PA14_57890 [FIV02_04500].
- ATP + CoA + Propionate (n-C3:0) → ADP + Phosphate + Propanoyl-CoA in the cytosol. Acetate-CoA ligase (ADP-forming) (EC 6.2.1.13, 6.2.1.1, 6.2.1.17), encoded by G_PA14_52800 [FIV02_16765].
- Phosphate + Propanoyl-CoA → CoA + Propanoyl phosphate in the cytosol. Phosphate acetyltransferase (EC 2.3.1.222, 2.3.1.8), encoded by G_PA14_53480 [FIV02_19360].
- H+ + NADH + D-Glyceraldehyde ⇌ NAD+ + Glycerol in the cytosol. Alcohol dehydrogenase (glycerol) (EC 1.1.1.21, 1.1.1.72, 1.1.1.1, 1.1.1.284, 1.2.1.-), encoded by G_PA14_11810 [FIV02_14485] or G_PA14_17400 [FIV02_16320].
- ATP + Glycerol → ADP + H+ + Glycerol 3-phosphate in the cytosol. Glycerol kinase (EC 2.7.1.30), encoded by G_PA14_18010 [FIV02_17750].
- H2O + NAD+ + Acetaldehyde → 2 H+ + NADH + Acetate in the cytosol. Aldehyde dehydrogenase (acetaldehyde, NAD) (EC 1.2.1.3, 1.2.1.5, 1.2.1.-), encoded by G_PA14_11810 [FIV02_14485] or G_PA14_38840 [FIV02_18665].
- H2O + L-Arginine → Ammonium + L-Citrulline in the cytosol. Arginine deiminase (EC 3.5.3.6), encoded by G_PA14_68330 [FIV02_05475].
- Acetyl-CoA + Butyrate (n-C4:0) → Acetate + Butanoyl-CoA in the cytosol. Acetyl-CoA:butyrate-CoA transferase (EC 2.8.3.8, 2.8.3.5), encoded by G_PA14_38640 [FIV02_05625] and G_PA14_38660 [FIV02_05630].
- H2O + Cyclic diguanosine monophosphate → H+ + 5-Phosphoguanylyl(3->5)guanosine in the cytosol. 3,5-cyclic-nucleotide phosphodiesterase, encoded by G_PA14_56790 [FIV02_17635].
- H2O + Glycerol 2-phosphate → Phosphate + Glycerol in the cytosol. Glycerol-2-phosphate phosphatase (EC 3.1.3.19, 3.1.3.25), encoded by G_PA14_14680 [FIV02_18340].
- ATP + L-Glutamate + Putrescine → ADP + Phosphate + H+ + Gamma-glutamyl-putrescine in the cytosol. Gamma glutamyl putrescine synthase (EC 6.3.1.11, 6.3.1.2), encoded by G_PA14_20670 [FIV02_15490] or G_PA14_44240 [FIV02_23290] or G_PA14_03880 [FIV02_01780] or G_PA14_38140 [FIV02_01770].
- H2O + O2 + Gamma-glutamyl-putrescine → Hydrogen peroxide + Ammonium + Gamma-glutamyl-gamma-butyraldehyde in the cytosol. Gamma glutamyl putrescine oxidase (EC 1.4.3.-), encoded by G_PA14_28180 [FIV02_14435] or G_PA14_44260 [FIV02_23285] or G_PA14_06960 [FIV02_10185] or G_PA14_70100 [FIV02_01190].
- H2O + NADP+ + Gamma-glutamyl-gamma-butyraldehyde ⇌ 2 H+ + NADPH + Gamma-glutamyl-gamma aminobutyric acid in the cytosol. Gamma-glutamyl-gamma aminobutyric acid dehydrogenase (EC 1.2.1.-), encoded by G_PA14_02680 [FIV02_23015].
- H2O + NAD+ + L-Lactaldehyde → 2 H+ + NADH + L-Lactate in the cytosol. Lactaldehyde dehydrogenase (EC 1.2.1.22, 1.1.1.1, 1.1.1.284, 1.2.1.-, 1.2.1.3), encoded by G_PA14_11810 [FIV02_14485] or G_PA14_17400 [FIV02_16320].
- H2O + Cis-2-Methylaconitate ⇌ Methylisocitrate in the cytosol. 2-methylisocitrate dehydratase (EC 4.2.1.99, 4.2.1.3), encoded by G_PA14_53970 [FIV02_12495].
- Methylisocitrate ⇌ Pyruvate + Succinate in the cytosol. Methylisocitrate lyase (EC 4.1.3.30), encoded by G_PA14_53940 [FIV02_12505].
- D-Glucose 1-phosphate ⇌ D-Glucose 6-phosphate in the cytosol. Phosphoglucomutase (EC 5.4.2.2, 5.4.2.5, 5.4.2.8), encoded by G_PA14_70270 [FIV02_23355].
- D-Mannose 1-phosphate ⇌ D-Mannose 6-phosphate in the cytosol. Phosphomannomutase (EC 5.4.2.8, 5.4.2.2), encoded by G_PA14_70270 [FIV02_23355].
- UDPglucose ⇌ UDPgalactose in the cytosol. UDPglucose 4-epimerase (EC 5.1.3.2), encoded by G_PA14_11260 [FIV02_20905].
- ATP + D-Xylulose → ADP + H+ + D-Xylulose 5-phosphate in the cytosol. Xylulokinase (EC 2.7.1.17), encoded by G_PA14_24960 [FIV02_07890] or G_PA14_34350 [FIV02_23855].
- Alpha-D-Ribose 1-phosphate ⇌ Alpha-D-Ribose 5-phosphate in the cytosol. Phosphopentomutase (EC 5.4.2.-, 5.4.2.2, 5.4.2.7, 5.4.2.8), encoded by G_PA14_70270 [FIV02_23355].
- ATP + Alpha-D-Ribose 1-phosphate → ADP + H+ + D-Ribose 1,5-bisphosphate in the cytosol. Ribose 1-phosphokinase, no gene assigned.
- ATP + D-Ribose 1,5-bisphosphate → ADP + 5-Phospho-alpha-D-ribose 1-diphosphate in the cytosol. Ribose-1,5-bisphosphokinase (EC 2.7.4.23), encoded by G_PA14_20440 [FIV02_08625].
- FAD + Isovaleryl-CoA → FADH2 + 3-Methylbut-2-enoyl-CoA in the cytosol. 3-Methylbutanoyl-CoA:(acceptor) 2,3-oxidoreductase (EC 1.3.8.4, 1.3.8.7, 1.3.99.10), encoded by G_PA14_38440 [FIV02_12780].
- H+ + NADH + Hydroxypyruvate → NAD+ + (R)-Glycerate in the cytosol. Hydroxypyruvate reductase (NADH) (EC 1.1.1.26, 1.1.1.29, 1.1.1.81), encoded by G_PA14_61210 [FIV02_19450].
- Hydroxypyruvate ⇌ 2-Hydroxy-3-oxopropanoate in the cytosol. Hydroxypyruvate isomerase (EC 5.3.1.22), encoded by G_PA14_45010 [FIV02_15000].
- NAD+ + Butanol ⇌ H+ + NADH + Butanal in the cytosol. Alcohol dehydrogenase (butanol) (EC 1.1.1.-), encoded by G_PA14_38750 [FIV02_14455].
- H2O + 2-Phosphoglycolate → Phosphate + Glycolate in the cytosol. Phosphoglycolate phosphatase (EC 3.1.3.18), encoded by G_PA14_07930 [FIV02_21320] or G_PA14_23210 [FIV02_09550] or G_PA14_12890 [FIV02_19840].
- H2O + Sucrose 6-phosphate → D-Glucose 6-phosphate + D-Fructose in the cytosol. Beta-fructofuranosidase (EC 3.2.1.26), no gene assigned.
- ATP + D-Fructose → ADP + H+ + D-Fructose 6-phosphate in the cytosol. Hexokinase (D-fructose:ATP) (EC 2.7.1.1, 2.7.1.4), encoded by G_PA14_34340 [FIV02_23860].

Genes: G_PA14_57890, G_PA14_52800, G_PA14_11810, G_PA14_17400, G_PA14_38840, G_PA14_68330, G_PA14_38640, G_PA14_38660, G_PA14_56790, G_PA14_14680, G_PA14_02680, G_PA14_28180, G_PA14_44260, G_PA14_06960, G_PA14_70100, G_PA14_20670, G_PA14_44240, G_PA14_03880, G_PA14_38140, G_PA14_18010, G_PA14_34340, G_PA14_53940, G_PA14_53970, G_PA14_70270, G_PA14_53480, G_PA14_11260, G_PA14_24960, G_PA14_34350, G_PA14_20440, G_PA14_38440, G_PA14_61210, G_PA14_45010, G_PA14_38750, G_PA14_07930, G_PA14_23210, G_PA14_12890